Biosynthesis of unsaturated fatty acids in Gardnerella vaginalis
Subsystem of 2702.519 (emmamglass/bacterialvaginosis_interactions), a genome-scale metabolic model of Gardnerella vaginalis. It holds 10 reactions and 1 gene.
The model file names no subsystems; reactions are grouped by the subsystem or pathway that their identifiers have in BiGG, VMH, KEGG or MetaCyc, so a group may be only a fragment of its pathway.
The model names genes by KEGG entries, such as sper:EW093_07135. These are probably homologs, not this organism's own genes.

reaction | equation | compartment | EC | gene rule | PMID
rxn11714_c: rxn11714 | (5Z,8Z,11Z,14Z,17Z)-Icosapentaenoyl-CoA + H2O => Eicosapentaenoic acid + CoA + H+ | cytosol | 3.1.2.2 | sper:EW093_07135 | -
rxn11717_c: rxn11717 | 8,11,14-Icosatrienoyl-CoA + H2O => 8,11,14-Icosatrienoate + CoA + H+ | cytosol | 3.1.2.2 | sper:EW093_07135 | -
rxn25713_c: Arachidoyl-Coa Hydrolase | Icosanoyl-CoA + H2O => Arachidic acid + CoA + H+ | cytosol | 3.1.2.2 | sper:EW093_07135 | -
rxn33702_c: Oleoyl-CoA hydrolase | Oleoyl-CoA + H2O => Oleate + CoA + H+ | cytosol | 3.1.2.-, 3.1.2.2 | sper:EW093_07135 | -
rxn11713_c: rxn11713 | alpha-Linolenoyl-CoA + H2O => Linolenate + CoA + H+ | cytosol | 3.1.2.2 | sper:EW093_07135 | -
rxn25709_c: Stearoyl-CoA hydrolase | strcoa + H2O => ocdca + CoA + H+ | cytosol | 3.1.2.2 | sper:EW093_07135 | -
rxn11715_c: rxn11715 | (4Z,7Z,10Z,13Z,16Z,19Z)-Docosahexaenoyl-CoA + H2O => Docosahexaenoic acid + CoA + H+ | cytosol | 3.1.2.2 | sper:EW093_07135 | -
rxn37686_c: LINOLEOYL-RXN | Linoleoyl-CoA + H2O => Linoleate + CoA + H+ | cytosol | 3.1.2.-, 3.1.2.2 | sper:EW093_07135 | -
rxn11716_c: rxn11716 | gamma-Linolenoyl-CoA + H2O => Gamolenic acid + CoA + H+ | cytosol | 3.1.2.2 | sper:EW093_07135 | -
rxn33728_c: R08183 | Arachidonyl-CoA + H2O => Arachidonate + CoA + H+ | cytosol | 3.1.2.2 | sper:EW093_07135 | -